A KEGG organism pathway
Organism: Vibrio cholerae O1 2012EL-2176 (Prokaryotes > Bacteria > other Gammaproteobacteria > Vibrio)
Derived from the reference map by orthology, which does not show that the pathway is active here.

## Reactions
  trans-3-Chloro-2-propene-1-ol => trans-3-Chloroallyl aldehyde. trans-3-Chloro-2-propene-1-ol + NAD+ <=> trans-3-Chloroallyl aldehyde + NADH + H+ (R05233, EC 1.1.1.1). Catalysed by acetaldehyde dehydrogenase / alcohol dehydrogenase: EN18_13265.
  cis-3-Chloro-2-propene-1-ol => cis-3-Chloroallyl aldehyde. cis-3-Chloro-2-propene-1-ol + NAD+ <=> cis-3-Chloroallyl aldehyde + NADH + H+ (R05234, EC 1.1.1.1). Catalysed by acetaldehyde dehydrogenase / alcohol dehydrogenase: EN18_13265.

This pathway is Chloroalkane and chloroalkene degradation - Vibrio cholerae O1 2012EL-2176.
KEGG pathway vcq00625
Class: Metabolism > Xenobiotics biodegradation and metabolism
